Lysine biosynthesis in Comamonas kerstersii
Subsystem of 225992.5 (emmamglass/ProbioticsAndWomensHealth), a genome-scale metabolic model of Comamonas kerstersii. It holds 12 reactions and 23 genes.
The model file names no subsystems; reactions are grouped by the subsystem or pathway that their identifiers have in BiGG, VMH, KEGG or MetaCyc, so a group may be only a fragment of its pathway.
The model names genes by KEGG entries, such as dor:Desor_4581. These are probably homologs, not this organism's own genes.

reaction | equation | compartment | EC | gene rule | PMID
rxn17384_c: 2-Aminoadipic Aminotransferase | L-2-Aminoadipate + 2-Oxoglutarate <-> 2-Oxoadipate + L-Glutamate | cytosol | 2.6.1.39 | dor:Desor_4581 or cke:B5M06_04425 or sti:Sthe_2225 or ctes:O987_03135 or cke:B5M06_15025 | -
rxn03087_c: N-Succinyl-L-2,6-Diaminoheptanedioate:2-Oxoglutarate Amino-Transferase | N-Succinyl-L-2,6-diaminopimelate + 2-Oxoglutarate <-> N-Succinyl-L-2-amino-6-oxopimelate + L-Glutamate | cytosol | 2.6.1.17 | cke:B5M06_09900 or cke:B5M06_13075 | -
rxn03086_c: Acetyl-L,L-diaminopimelate aminotransferase | N-acetyl-LL-2,6-diaminopimelate + 2-Oxoglutarate <-> L-2-Acetamido-6-oxopimelate + L-Glutamate | cytosol | 2.6.1.- | lin:lin1005 | -
rxn03031_c: Succinyl-Coa:2,3,4,5-Tetrahydropyridine-2,6-Dicarboxylate N-Succinyltransferase | tetrahydrodipicolinate + H2O + Succinyl-CoA <-> N-Succinyl-L-2-amino-6-oxopimelate + CoA | cytosol | 2.3.1.117 | cke:B5M06_13070 or sper:EW093_11820 | -
rxn27816_c: (S)-2,3,4,5-tetrahydropyridine-2,6-dicarboxylate:NAD(P)+ oxidoreductase | NAD + tetrahydrodipicolinate <-> Dihydrodipicolinate + NADH + H+ | cytosol | 1.3.1.26 | cke:B5M06_06285 | -
rxn27815_c: (S)-2,3,4,5-tetrahydropyridine-2,6-dicarboxylate:NAD(P)+ oxidoreductase | NADP + tetrahydrodipicolinate <-> NADPH + H+ + Dihydrodipicolinate | cytosol | 1.3.1.26 | cke:B5M06_06285 | -
rxn01973_c: N-Succinyl-LL-2,6-diaminoheptanedioate amidohydrolase | N-Succinyl-L-2,6-diaminopimelate + H2O <-> LL-2,6-Diaminopimelate + Succinate | cytosol | 3.5.1.18 | tcb:TCARB_1585 or cke:B5M06_13060 or aav:Aave_1109 | -
rxn27789_c: DAPE | LL-2,6-Diaminopimelate <-> meso-2,6-Diaminopimelate | cytosol | 5.1.1.7 | cke:B5M06_02445 | -
rxn01991_c: meso-2,6-diaminoheptanedioate:NADP+ oxidoreductase (deaminating) | meso-2,6-Diaminopimelate + H2O + NADP <-> L-2-Amino-6-oxopimelate + NADPH + NH3 + H+ | cytosol | 1.4.1.16 | cke:B5M06_11060 | -
rxn02011_c: Udp-N-Acetylmuramoyl-L-Alanyl-D-Glutamate:(L)-Meso-2,6-Diaminoheptanedioate Gamma-Ligase (Adp-Forming) | ATP + meso-2,6-Diaminopimelate + UDP-N-acetylmuramoyl-L-alanyl-D-glutamate -> UDP-N-acetylmuramoyl-L-alanyl-D-gamma-glutamyl-meso-2-6-diaminopimelate + ADP + Phosphate + H+ | cytosol | 6.3.2.13 | smur:BWP33_05770 or cke:B5M06_02385 | -
rxn13914_c: UDP-N-acetylmuramoyl-L-alanyl-D-glutamyl-meso-2,6-diaminopimeloyl-D-alanyl-D-alanine synthetase | Ala-Ala + UDP-N-acetylmuramoyl-L-alanyl-D-gamma-glutamyl-meso-2-6-diaminopimelate + ATP <-> UDP-N-acetylmuramoyl-L-alanyl-D-glutamyl-6-carboxy-L-lysyl-D-alanyl- D-alanine + ADP + Phosphate + H+ | cytosol | 6.3.2.10, 6.3.2.15 | halk:CUU95_12670 or cke:B5M06_02380 or net:Neut_0908 or hmo:HM1_1592 | -
rxn27788_c: DAP-decarboxylase | H+ + meso-2,6-Diaminopimelate -> L-Lysine + CO2 | cytosol | 4.1.1.20 | cke:B5M06_09160 | -